AGORA2 Salmonella enterica subsp enterica serovar Agona str 07 O 05: Nucleotide interconversion
Organism: Salmonella enterica subsp enterica serovar Agona str 07 O 05
84 reactions and 68 genes.

1. 2,3-Cyclic UMP 3-nucleotidohydrolase (23PDE2), EC 3.1.4.16
   2,3-cyclic UMP(1-) + H2O → 3-UMP(2-) + H+  (cytosol)
   Genes: SA07_RS27835 or WP_000589380.1

2. 2,3-Cyclic CMP 3-nucleotidohydrolase (23PDE4), EC 3.1.4.16
   2,3-Cyclic CMP + H2O → 3-cmp + H+  (cytosol)
   Genes: WP_000589380.1 or SA07_RS27835

3. 2,3-Cyclic AMP 3-nucleotidohydrolase (23PDE7), EC 3.1.4.16
   2,3-Cyclic AMP + H2O → 3-AMP(2-) + H+  (cytosol)
   Genes: SA07_RS27835 or WP_000589380.1

4. 2,3-Cyclic GMP 3-nucleotidohydrolase (23PDE9), EC 3.1.4.16
   2,3-Cyclic GMP + H2O → 3-GMP + H+  (cytosol)
   Genes: SA07_RS27835 or WP_000589380.1

5. Adenylate Kinase (ADK1), EC 2.7.4.3
   AMP + ATP ⇌ 2 ADP  (cytosol)
   Genes: 1265611.3.2206_17.peg

6. adenylate kinase (Inorganic triphosphate) (ADK2), EC 2.7.4.3
   AMP + triphosphate(5-) ⇌ ADP + Diphosphate  (cytosol)
   Genes: SA07_RS17110 or WP_001220237.1

7. Adentylate Kinase (GTP) (ADK3), EC 2.7.4.10, 2.7.4.4
   AMP + GTP ⇌ ADP + GDP  (cytosol)
   Genes: 1265611.3.2206_17.peg

8. Adenylate Cyclase (ADNCYC), EC 4.6.1.1
   ATP → 3,5-cyclic AMP(1-) + Diphosphate  (cytosol)
   Genes: (WP_000281716.1 or SA07_RS26795 or SA07_RS25435) or (WP_000281716.1 or SA07_RS26795 or SA07_RS25435)

9. 3, 5-Cyclic-Nucleotide Phosphodiesterase (PDE1), EC 3.1.4.17, 3.1.4.53
   3,5-cyclic AMP(1-) + H2O → AMP + H+  (cytosol)
   Genes: SA07_RS25085

10. ADPribose Diphosphatase (ADPRDP), EC 3.6.1.13
   ADPribose + H2O → AMP + 2 H+ + alpha-D-Ribose 5-phosphate  (cytosol)
   Genes: SA07_RS25095

11. AMP nucleosidase (AMPN), EC 3.2.2.4
   AMP + H2O → Adenine + alpha-D-Ribose 5-phosphate  (cytosol)
   Genes: SA07_RS21480 or WP_000428200.1

12. Purine-Nucleoside Phosphorylase (Adenosine) (PUNP1), EC 2.4.2.1
   Adenosine + phosphate ⇌ Adenine + alpha-D-Ribose 1-phosphate  (cytosol)
   Genes: SA07_RS24295 or SA07_RS12190 or (WP_000224864.1 or WP_001119748.1)

13. Purine-Nucleoside Phosphorylase (Xanthosine) (PUNP7), EC 2.4.2.-, 2.4.2.1
   phosphate + xanthosine ⇌ alpha-D-Ribose 1-phosphate + Xanthine  (cytosol)
   Genes: SA07_RS24295 or SA07_RS12190 or (WP_001119748.1 or WP_000224864.1)

14. Ap4A hydrolase (AP4AH), EC 3.6.1.41
   P(1),P(4)-bis(5-adenosyl) tetraphosphate(4-) + H2O → 2 ADP + 2 H+  (cytosol)
   Genes: SA07_RS08880

15. 3, 5-Bisphosphate Nucleotidase (BPNT), EC 3.1.3.7, 3.1.3.97
   H2O + adenosine 3,5-bismonophosphate(4-) → AMP + phosphate  (cytosol)
   Genes: SA07_RS27830 or WP_001241923.1

16. 3,5-Cyclic-nucleotide 5-nucleotidohydrolase (CNNH)
   3,5-Cyclic nucleotide + H2O ⇌ Nucleoside 5-phosphate  (cytosol)
   Genes: SA07_RS25085

17. ATPcytidine 5-Phosphotransferase (CYTDK1), EC 2.7.1.213, 2.7.1.48
   ATP + Cytidine → ADP + CMP + H+  (cytosol)
   Genes: SA07_RS20875 or WP_000132082.1 or (SA07_RS07990 or WP_000806795.1)

18. cytidine kinase (GTP) (CYTDK2), EC 2.7.1.213, 2.7.1.48
   Cytidine + GTP → CMP + GDP + H+  (cytosol)
   Genes: SA07_RS20875 or WP_000132082.1 or (SA07_RS07990 or WP_000806795.1)

19. Cytidylate Kinase (CMP) (CYTK1), EC 2.7.4.14, 2.7.4.25
   ATP + CMP ⇌ ADP + CDP  (cytosol)
   Genes: WP_000125007.1 or SA07_RS19455

20. adenylate kinase (CTP) (ADK5)
   AMP + CTP ⇌ ADP + CDP  (cytosol)
   Genes: 1265611.3.2206_17.peg

21. Nucleoside-Diphosphate Kinase (ATP:CDP) (NDPK3), EC 2.7.4.6
   ATP + CDP ⇌ ADP + CTP  (cytosol)
   Genes: SA07_RS11670 or WP_000963846.1

22. dCTP deaminase (DCTPD2), EC 3.5.4.13
   CTP + H2O + H+ → Ammonium + UTP  (cytosol)
   Genes: WP_001234783.1 or SA07_RS20880

23. CTP Synthase (NH3) (CTPS1), EC 6.3.4.2
   ATP + Ammonium + UTP → ADP + CTP + 2 H+ + phosphate  (cytosol)
   Genes: SA07_RS07835 or (WP_000207646.1 or SA07_RS12395)

24. ribonucleoside-triphosphate reductase (CTP) (RNTR3), EC 1.17.4.2
   CTP + Reduced thioredoxin → dCTP + H2O + Oxidized thioredoxin  (cytosol)
   Genes: SA07_RS27595

25. adenylate kinase (dCTP) (ADK8)
   AMP + dCTP ⇌ ADP + dCDP  (cytosol)
   Genes: 1265611.3.2206_17.peg

26. Cytidylate Kinase (dCMP) (CYTK2), EC 2.7.4.13, 2.7.4.14, 2.7.4.25
   ATP + dCMP ⇌ ADP + dCDP  (cytosol)
   Genes: WP_000125007.1 or SA07_RS19455

27. Nucleoside-Diphosphate Kinase (ATP:dCDP) (NDPK7), EC 2.7.4.6
   ATP + dCDP ⇌ ADP + dCTP  (cytosol)
   Genes: SA07_RS11670 or WP_000963846.1

28. dCTP deaminase (DCTPD), EC 3.5.4.13
   dCTP + H2O + H+ → dUTP + Ammonium  (cytosol)
   Genes: WP_001234783.1 or SA07_RS20880

29. adenylate kinase (dUTP) (ADK11)
   AMP + dUTP ⇌ ADP + dUDP  (cytosol)
   Genes: 1265611.3.2206_17.peg

30. Nucleoside-Diphosphate Kinase (ATP:dUDP) (NDPK6), EC 2.7.4.6
   ATP + dUDP ⇌ ADP + dUTP  (cytosol)
   Genes: SA07_RS11670 or WP_000963846.1

31. ATP:dUMP Phosphotransferase (URIDK3), EC 3.2.1.18
   ATP + dUMP ⇌ ADP + dUDP  (cytosol)
   Genes: WP_000046966.1 or SA07_RS23155

32. UTPcytidine 5-phosphotransferase (CYTDK4), EC 2.7.1.48
   Cytidine + UTP → CMP + H+ + UDP  (cytosol)
   Genes: SA07_RS20875 or WP_000132082.1 or (WP_000806795.1 or SA07_RS07990)

33. Nucleoside-Diphosphate Kinase (ATP:UDP) (NDPK2), EC 2.7.4.6
   ATP + UDP ⇌ ADP + UTP  (cytosol)
   Genes: 1265611.3.1001_16.peg

34. ribonucleoside-triphosphate reductase (UTP) (RNTR4), EC 1.17.4.2
   Reduced thioredoxin + UTP → dUTP + H2O + Oxidized thioredoxin  (cytosol)
   Genes: SA07_RS27595

35. Uridine triphosphate:AMP phosphotransferase (UTPATPT), EC 2.7.4.10
   AMP + UTP ⇌ ADP + UDP  (cytosol)
   Genes: 1265611.3.2206_17.peg

36. Ribonucleoside-Diphosphate Reductase (CDP) (RNDR3), EC 1.17.4.1
   CDP + Reduced thioredoxin → dCDP + H2O + Oxidized thioredoxin  (cytosol)
   Genes: SA07_RS14600 or (SA07_RS09885 and SA07_RS09880 and SA07_RS09890) or SA07_RS14605

37. Deoxyguanylate Kinase (dGMP:ATP) (DGK1), EC 2.7.4.12, 2.7.4.13, 2.7.4.8
   ATP + dGMP ⇌ ADP + dGDP  (cytosol)
   Genes: (SA07_RS23155 or WP_000046966.1) or (SA07_RS23155 or WP_000046966.1)

38. adenylate kinase (dGTP) (ADK9)
   AMP + dGTP ⇌ ADP + dGDP  (cytosol)
   Genes: 1265611.3.2206_17.peg

39. Nucleoside-Diphosphate Kinase (ATP:dGDP) (NDPK5), EC 2.7.4.6
   ATP + dGDP ⇌ ADP + dGTP  (cytosol)
   Genes: SA07_RS11670 or WP_000963846.1

40. Deoxyuridine Kinase (ATP:Deoxyuridine) (DURIK1), EC 2.7.1.145, 2.7.1.21
   ATP + Deoxyuridine → ADP + dUMP + H+  (cytosol)
   Genes: (SA07_RS17910 or WP_000068097.1) or WP_001173663.1

41. Thymidylate Synthase (TMDS), EC 2.1.1.45
   dUMP + 5,10-Methylenetetrahydrofolate → 7,8-Dihydrofolate + dTMP  (cytosol)
   Genes: 1265611.3.199_20.peg

42. DTMP Kinase (DTMPK), EC 2.7.4.12, 2.7.4.13, 2.7.4.9
   ATP + dTMP → ADP + dTDP  (cytosol)
   Genes: WP_000535396.1 or SA07_RS20530

43. adenylate kinase (dTTP) (ADK10)
   AMP + dTTP ⇌ ADP + dTDP  (cytosol)
   Genes: 1265611.3.2206_17.peg

44. Nucleoside-Diphosphate Kinase (ATP:dTDP) (NDPK4), EC 2.7.4.6
   ATP + dTDP ⇌ ADP + dTTP  (cytosol)
   Genes: SA07_RS11670 or WP_000963846.1

45. Deoxyuridine Phosphorylase (DURIPP), EC 2.4.2.1, 2.4.2.2, 2.4.2.3, 2.4.2.4
   Deoxyuridine + phosphate ⇌ 2-Deoxy-D-ribose 1-phosphate + uracil  (cytosol)
   Genes: SA07_RS24295 or (WP_000224864.1 or WP_001119748.1)

46. guanosine-5-triphosphate,3-diphosphate diphosphatase (GTPDPDP), EC 3.6.1.40
   Guanosine 3-diphosphate 5-triphosphate + H2O → H+ + phosphate + Guanosine 3,5-bis(diphosphate)  (cytosol)
   Genes: SA07_RS25330 or WP_001089447.1

47. guanosine-3,5-bis(diphosphate) 3-diphosphatase (PPGPPDP), EC 3.1.7.2
   H2O + Guanosine 3,5-bis(diphosphate) → GDP + Diphosphate  (cytosol)
   Genes: SA07_RS23165 or SA07_RS07890

48. Inosine hydrolase (INSH), EC 3.2.2.8
   H2O + Inosine → Hypoxanthine + D-ribose  (cytosol)
   Genes: SA07_RS24685

49. Nucleoside-Diphosphate Kinase (ATP:GDP) (NDPK1), EC 2.7.4.6
   ATP + GDP ⇌ ADP + GTP  (cytosol)
   Genes: SA07_RS11670 or WP_000963846.1

50. Nucleoside-Diphosphate Kinase (ATP:DIDP) (NDPK10), EC 2.7.4.6
   ATP + dIDP ⇌ ADP + dITP(4-)  (cytosol)
   Genes: WP_000963846.1

51. ATP:nucleoside-phosphate phosphotransferase (NPPH)
   ATP + Nucleoside phosphate ⇌ ADP + Nucleoside diphosphate  (cytosol)
   Genes: SA07_RS23155 or WP_000046966.1

52. 5-Nucleotidase (dAMP) (NTD6), EC 3.1.3.5, 3.1.3.89
   dAMP(2-) + H2O → 2-deoxyadenosine + phosphate  (cytosol)
   Genes: SA07_RS24600 or SA07_RS17080 or SA07_RS22175

53. Deoxyadenosine Deaminase (DADA), EC 3.5.4.4
   2-deoxyadenosine + H2O + H+ → Deoxyinosine + Ammonium  (cytosol)
   Genes: SA07_RS21665 or WP_000565565.1

54. 5-Nucleotidase (AMP) (NTD7), EC 3.1.3.5
   AMP + H2O → Adenosine + phosphate  (cytosol)
   Genes: SA07_RS24600 or SA07_RS17080 or SA07_RS22175

55. Adenosine Kinase (ADNK1), EC 2.7.1.20, 2.7.1.74
   Adenosine + ATP → ADP + AMP + H+  (cytosol)
   Genes: SA07_RS09145 or WP_001270913.1

56. 5-Nucleotidase (dGMP) (NTD8), EC 3.1.3.5, 3.1.3.89
   dGMP + H2O → Deoxyguanosine + phosphate  (cytosol)
   Genes: SA07_RS24600 or SA07_RS17080 or SA07_RS22175

57. 3, 5-Cyclic-Nucleotide Phosphodiesterase (PDE4), EC 3.1.4.17, 3.1.4.35
   3,5-cyclic GMP(1-) + H2O → GMP + H+  (cytosol)
   Genes: SA07_RS25085

58. Guanylate Kinase (GMP:ATP) (GK1), EC 2.7.4.8
   ATP + GMP ⇌ ADP + GDP  (cytosol)
   Genes: (SA07_RS23155 or WP_000046966.1) or (SA07_RS23155 or WP_000046966.1)

59. guanylate kinase (GMPdATP) (GK2), EC 2.7.4.8
   dATP + GMP ⇌ dADP + GDP  (cytosol)
   Genes: SA07_RS23155 or WP_000046966.1

60. adenylate kinase (dATP) (ADK7)
   AMP + dATP ⇌ ADP + dADP  (cytosol)
   Genes: 1265611.3.2206_17.peg

61. Nucleoside-Diphosphate Kinase (ATP:dADP) (NDPK8), EC 2.7.4.6
   ATP + dADP ⇌ ADP + dATP  (cytosol)
   Genes: SA07_RS11670 or WP_000963846.1

62. ATP:AMP Phosphotransferase Ec:2.7.4.11 (r0345)
   ATP + dAMP(2-) ⇌ ADP + dADP  (cytosol)
   Genes: SA07_RS17110 or WP_001220237.1

63. GMP Reductase (GMPR), EC 1.7.1.7
   GMP + 2 H+ + NADPH → IMP + NADP+ + Ammonium  (cytosol)
   Genes: 1265611.3.440.peg

64. Adenylosuccinate Synthase (ADSS), EC 6.3.4.4
   L-aspartate + GTP + IMP → N6-(1,2-Dicarboxyethyl)-AMP + GDP + 2 H+ + phosphate  (cytosol)
   Genes: 1265611.3.4669.peg

65. IMP Dehydrogenase (IMPD), EC 1.1.1.205
   H2O + IMP + NAD+ → H+ + NADH + Xanthosine 5-phosphate  (cytosol)
   Genes: 1265611.3.1019_19.peg

66. GMP Synthase (GMPS2), EC 6.3.5.2
   ATP + L-glutamine + H2O + Xanthosine 5-phosphate → AMP + L-glutamate + GMP + 2 H+ + Diphosphate  (cytosol)
   Genes: 1265611.3.1018_17.peg

67. 5-Nucleotidase (GMP) (NTD9), EC 3.1.3.5
   GMP + H2O → Guanosine + phosphate  (cytosol)
   Genes: SA07_RS22175 or SA07_RS24600 or SA07_RS17080

68. Guanosine ribohydrolase (GNNUC), EC 3.2.2.1
   Guanosine + H2O → Guanine + D-ribose  (cytosol)
   Genes: SA07_RS24685

69. guanosine kinase (GSNK), EC 2.7.1.73
   ATP + Guanosine → ADP + GMP + H+  (cytosol)
   Genes: SA07_RS17095

70. Guanosine Aminohydrolase (r1384), EC 3.5.4.15
   Guanosine + H2O + H+ ⇌ Ammonium + xanthosine  (cytosol)
   Genes: SA07_RS21095

71. Xanthosine hydrolase (XTSNH), EC 3.2.2.8
   H2O + xanthosine → D-ribose + Xanthine  (cytosol)
   Genes: SA07_RS24685

72. 5-Nucleotidase (XMP) (NTD10), EC 3.1.3.5
   H2O + Xanthosine 5-phosphate → phosphate + xanthosine  (cytosol)
   Genes: SA07_RS22175 or SA07_RS17080 or SA07_RS24600

73. Ribonucleoside-Diphosphate Reductase (ADP) (RNDR1), EC 1.17.4.1
   ADP + Reduced thioredoxin → dADP + H2O + Oxidized thioredoxin  (cytosol)
   Genes: SA07_RS14600 or (SA07_RS09885 and SA07_RS09880 and SA07_RS09890) or SA07_RS14605

74. Ribonucleoside-Diphosphate Reductase (GDP) (RNDR2), EC 1.17.4.1
   GDP + Reduced thioredoxin → dGDP + H2O + Oxidized thioredoxin  (cytosol)
   Genes: SA07_RS14600 or (SA07_RS09885 and SA07_RS09890 and SA07_RS09880) or SA07_RS14605

75. Ribonucleoside-Diphosphate Reductase (UDP) (RNDR4), EC 1.17.4.1
   Reduced thioredoxin + UDP → dUDP + H2O + Oxidized thioredoxin  (cytosol)
   Genes: SA07_RS14600 or (SA07_RS09890 and SA07_RS09880 and SA07_RS09885) or SA07_RS14605

76. ribonucleoside-triphosphate reductase (ATP) (RNTR1), EC 1.17.4.2
   ATP + Reduced thioredoxin → dATP + H2O + Oxidized thioredoxin  (cytosol)
   Genes: SA07_RS27595

77. ribonucleoside-triphosphate reductase (GTP) (RNTR2), EC 1.17.4.2
   GTP + Reduced thioredoxin → dGTP + H2O + Oxidized thioredoxin  (cytosol)
   Genes: SA07_RS27595

78. Sulfate Adenylyltransferase (SADT), EC 2.7.7.4
   ATP + H+ + sulfate → 5-adenylyl sulfate(2-) + Diphosphate  (cytosol)
   Genes: 1265611.3.113_9.peg or 1265611.3.114_10.peg

79. Adenylyl-Sulfate Kinase (ADSK), EC 2.7.1.25
   5-adenylyl sulfate(2-) + ATP → ADP + H+ + Phosphoadenosine phosphosulfate  (cytosol)
   Genes: 1265611.3.112.peg

80. 3, 5-Bisphosphate Nucleotidase (Paps) (BPNT2), EC 3.1.3.7
   H2O + Phosphoadenosine phosphosulfate → 5-adenylyl sulfate(2-) + phosphate  (cytosol)
   Genes: WP_001241923.1

81. Thymidine Kinase (ATP:Thymidine) (TMDK1), EC 2.7.1.145, 2.7.1.21
   ATP + Thymidine → ADP + dTMP + H+  (cytosol)
   Genes: (SA07_RS17910 or WP_000068097.1) or WP_001173663.1

82. UMP Kinase (UMPK), EC 2.7.4.14, 2.7.4.22, 2.7.4.4
   ATP + UMP ⇌ ADP + UDP  (cytosol)
   Genes: (SA07_RS17110 or WP_001220237.1) or (WP_000046966.1 or SA07_RS23155)

83. ITPcytidine 5-phosphotransferase (CYTDK3), EC 2.7.4.14
   Cytidine + ITP(3-) → CMP + H+ + IDP(3-)  (cytosol)
   Genes: (SA07_RS19455 or WP_000125007.1) or (WP_000806795.1 or SA07_RS07990)

84. Nucleoside-Diphosphate Kinase (ATP:IDP) (NDPK9), EC 2.7.4.6
   ATP + IDP(3-) ⇌ ADP + ITP(3-)  (cytosol)
   Genes: SA07_RS11670 or WP_000963846.1

Genes: SA07_RS27835, WP_000589380.1, 1265611.3.2206_17.peg, SA07_RS17110, WP_001220237.1, WP_000281716.1, SA07_RS26795, SA07_RS25435, SA07_RS09145, WP_001270913.1, SA07_RS25095, 1265611.3.112.peg, 1265611.3.4669.peg, SA07_RS21480, WP_000428200.1, SA07_RS08880, SA07_RS27830, WP_001241923.1, SA07_RS25085, SA07_RS07835, WP_000207646.1, SA07_RS12395, SA07_RS20875, WP_000132082.1, SA07_RS07990, WP_000806795.1, SA07_RS19455, WP_000125007.1, SA07_RS21665, WP_000565565.1, WP_001234783.1, SA07_RS20880, SA07_RS23155, WP_000046966.1, WP_000535396.1, SA07_RS20530, SA07_RS17910, WP_000068097.1, WP_001173663.1, SA07_RS24295, WP_000224864.1, WP_001119748.1, 1265611.3.440.peg, 1265611.3.1018_17.peg, SA07_RS24685, SA07_RS17095, SA07_RS25330, WP_001089447.1, 1265611.3.1019_19.peg, SA07_RS11670, WP_000963846.1, 1265611.3.1001_16.peg, SA07_RS22175, SA07_RS17080, SA07_RS24600, SA07_RS23165, SA07_RS07890, SA07_RS12190, SA07_RS14600, SA07_RS09885, SA07_RS09880, SA07_RS09890, SA07_RS14605, SA07_RS27595, 1265611.3.113_9.peg, 1265611.3.114_10.peg, 1265611.3.199_20.peg, SA07_RS21095